Gut microbiome atlas model msp_0392: Pentose phosphate pathway
Organism: Firmicutes bacterium CAG:238 (metagenomic species pangenome msp_0392)
13 reactions.
The model file names no subsystems; reactions are grouped by the subsystem or pathway that their identifiers have in BiGG, VMH, KEGG or MetaCyc, so a group may be only a fragment of its pathway.

- ATP + D-Ribose -> ADP + ribose-5-phosphate in the cytosol. ATP:D-ribose 5-phosphotransferase (EC 2.7.1.15), no gene assigned.
- ATP + ribose-5-phosphate -> AMP + PRPP in the cytosol. ATP:D-ribose-5-phosphate pyrophosphotransferase (EC 2.7.6.1), no gene assigned.
- ribose-5-phosphate <-> D-Ribulose5-phosphate in the cytosol. D-Ribose-5-phosphate ketol-isomerase (EC 5.3.1.6), no gene assigned.
- D-Ribulose5-phosphate <-> D-Xylulose5-phosphate in the cytosol. D-Ribulose-5-phosphate 3-epimerase (EC 5.1.3.1), no gene assigned.
- Phosphate + H+ + D-Xylulose5-phosphate -> H2O + Glyceraldehyde3-phosphate + Acetylphosphate in the cytosol. D-Xylulose 5-phosphate D-glyceraldehyde-3-phosphate-lyase (EC 4.1.2.9), no gene assigned.
- deoxyribose-5-phosphate <-> Acetaldehyde + Glyceraldehyde3-phosphate in the cytosol. 2-Deoxy-D-ribose-5-phosphate acetaldehyde-lyase (EC 4.1.2.4), no gene assigned.
- Glyceraldehyde3-phosphate + Sedoheptulose7-phosphate -> ribose-5-phosphate + D-Xylulose5-phosphate in the cytosol. Sedoheptulose-7-phosphate:D-glyceraldehyde-3-phosphate (EC 2.2.1.1), no gene assigned.
- Ribose 1-phosphate <-> ribose-5-phosphate in the cytosol. D-Ribose 1,5-phosphomutase (EC 5.4.2.2, 5.4.2.7), no gene assigned.
- Glyceraldehyde3-phosphate + Sedoheptulose7-phosphate <-> D-fructose-6-phosphate + D-Erythrose4-phosphate in the cytosol. Sedoheptulose-7-phosphate:D-glyceraldehyde-3-phosphate (EC 2.2.1.2), no gene assigned.
- 2-Keto-3-deoxy-6-phosphogluconate <-> Pyruvate + Glyceraldehyde3-phosphate in the cytosol. 2-dehydro-3-deoxy-D-gluconate-6-phosphate (EC 4.1.2.14), no gene assigned.
- ATP + 2-keto-3-deoxygluconate -> ADP + 2-Keto-3-deoxy-6-phosphogluconate in the cytosol. ATP:2-dehydro-3-deoxy-D-gluconate 6-phosphotransferase (EC 2.7.1.45), no gene assigned.
- deoxyribose-1-phosphate <-> deoxyribose-5-phosphate in the cytosol. 2-Deoxy-D-ribose 1-phosphate 1,5-phosphomutase (EC 5.4.2.7), no gene assigned.
- ADP + deoxyribose-5-phosphate <-> ATP + Thyminose in the cytosol. Deoxyribokinase (EC 2.7.1.15), no gene assigned.